Histidine metabolism in Prevotella buccae ATCC 33574
Subsystem of AGORA2 Prevotella buccae ATCC 33574, a genome-scale metabolic model of Prevotella buccae ATCC 33574, version 2.01. It holds 13 reactions and 10 genes.
Reactions are grouped by the subsystem they have in other AGORA2 strains.

- ATP + 5-Phospho-alpha-D-ribose 1-diphosphate => Diphosphate + 1-(5-Phosphoribosyl)-ATP in the cytoplasm. ATP phosphoribosyltransferase (EC 2.4.2.17), encoded by 873513.3.1342_1.peg. MetaNetX MNXR68424.
- H2O + 1-(5-Phosphoribosyl)-ATP => H+ + Diphosphate + 1-(5-Phosphoribosyl)-AMP in the cytoplasm. phosphoribosyl-ATP pyrophosphatase (EC 3.6.1.31), encoded by 873513.3.2126_5_4.peg. MetaNetX MNXR4426.
- H2O + 1-(5-Phosphoribosyl)-AMP => 1-(5-Phosphoribosyl)-5-[(5-phosphoribosylamino)methylideneamino]imidazole-4-carboxamide in the cytoplasm. phosphoribosyl-AMP cyclohydrolase (EC 3.5.4.19), encoded by 873513.3.2126_5_4.peg. MetaNetX MNXR4424.
- 1-(5-Phosphoribosyl)-5-[(5-phosphoribosylamino)methylideneamino]imidazole-4-carboxamide <=> 5-[(5-phospho-1-deoxyribulos-1-ylamino)methylideneamino]-1-(5-phosphoribosyl)imidazole-4-carboxamide in the cytoplasm. 1-(5-phosphoribosyl)-5-[(5-phosphoribosylamino)methylideneamino)imidazole-4-carboxamide isomerase (EC 5.3.1.16), encoded by 873513.3.2128_6.peg. MetaNetX MNXR4439.
- L-glutamine + 5-[(5-phospho-1-deoxyribulos-1-ylamino)methylideneamino]-1-(5-phosphoribosyl)imidazole-4-carboxamide => 5-Amino-1-(5-Phospho-D-ribosyl)imidazole-4-carboxamide + D-erythro-1-(Imidazol-4-yl)glycerol 3-phosphate + L-glutamate + H+ in the cytoplasm. Imidazole-glycerol-3-phosphate synthase (EC 2.4.2.-), encoded by 873513.3.2129_7.peg. MetaNetX MNXR31741.
- D-erythro-1-(Imidazol-4-yl)glycerol 3-phosphate => H2O + 3-(Imidazol-4-yl)-2-oxopropyl phosphate in the cytoplasm. imidazoleglycerol-phosphate dehydratase (EC 4.2.1.19), encoded by 873513.3.1211_11_8.peg. MetaNetX MNXR3090.
- 2-Oxoglutarate + L-Histidinol phosphate <=> L-glutamate + 3-(Imidazol-4-yl)-2-oxopropyl phosphate in the cytoplasm. Histidinol-phosphate aminotransferase (EC 2.6.1.9), encoded by 873513.3.1344_9.peg. MetaNetX MNXR31722.
- N-Formimidoyl-L-glutamate + H2O + H+ => Formamide + L-glutamate in the cytoplasm. formimidoylglutamase (EC 3.5.3.8), encoded by g.3531.peg.191. MetaNetX MNXR33152.
- H2O + L-Histidinol phosphate => L-Histidinol + phosphate in the cytoplasm. histidinol-phosphatase (EC 3.1.3.15), encoded by 873513.3.1211_11_8.peg. MetaNetX MNXR2969.
- H2O + L-Histidinol + 2 NAD+ => 3 H+ + L-histidine + 2 NADH in the cytoplasm. histidinol dehydrogenase (EC 1.1.1.23), encoded by 873513.3.1343_15.peg. MetaNetX MNXR2968.
- L-histidine => Ammonium + Urocanate in the cytoplasm. Histidase (EC 4.3.1.3), encoded by g.3531.peg.551. MetaNetX MNXR83116.
- L-Histidinol + NAD+ <=> H+ + L-Histidinal + NADH in the cytoplasm. L-histidinol:NAD+ oxidoreductase, encoded by g.3531.peg.616 or g.3531.peg.616. MetaNetX MNXR58251.
- H2O + L-Histidinal + NAD+ => 2 H+ + L-histidine + NADH in the cytoplasm. L-histidinal:NAD+ oxidoreductase, encoded by g.3531.peg.616 or g.3531.peg.616. MetaNetX MNXR59227.